Metabolic pathways - Mycobacterium tuberculosis CAS/NITR204 (part 6 of 6)
KEGG pathway mtuc01100
Organism: Mycobacterium tuberculosis CAS/NITR204 (Prokaryotes > Bacteria > Actinomycetota > Mycobacterium)
The steps and any description are KEGG's general ones. This genome's genes are matched to them by orthology.

## Further reactions
* D-Tagatose 6-phosphate <=> D-Tagatose 1,6-bisphosphate. CTP + D-Tagatose 6-phosphate <=> CDP + D-Tagatose 1,6-bisphosphate (R03237, EC 2.7.1.11). Catalysed by 6-phosphofructokinase 2: J113_13980.
* D-Tagatose 6-phosphate <=> D-Tagatose 1,6-bisphosphate. UTP + D-Tagatose 6-phosphate <=> UDP + D-Tagatose 1,6-bisphosphate (R03238, EC 2.7.1.11). Catalysed by 6-phosphofructokinase 2: J113_13980.
* D-Tagatose 6-phosphate <=> D-Tagatose 1,6-bisphosphate. ITP + D-Tagatose 6-phosphate <=> IDP + D-Tagatose 1,6-bisphosphate (R03239, EC 2.7.1.11). Catalysed by 6-phosphofructokinase 2: J113_13980.
* myo-Inositol 4-phosphate <=> myo-Inositol. myo-Inositol 4-phosphate + H2O <=> myo-Inositol + Orthophosphate (R01186, EC 3.1.3.25). Catalysed by myo-inositol-1(or 4)-monophosphatase: J113_11145.
* 4-Aminobutyraldehyde <=> 4-Aminobutanoate. 4-Aminobutyraldehyde + NADP+ + H2O <=> 4-Aminobutanoate + NADPH + H+ (R01986, EC 1.2.1.3). Catalysed by aldehyde dehydrogenase (NAD+): J113_01045, J113_01575, J113_05420, J113_22975.
* 4-Aminobutyraldehyde <=> 4-Aminobutanoate. 4-Aminobutyraldehyde + NAD+ + H2O <=> 4-Aminobutanoate + NADH + H+ (R02549, EC 1.2.1.3). Catalysed by aldehyde dehydrogenase (NAD+): J113_01045, J113_01575, J113_05420, J113_22975.
* L-Noradrenaline <=> 3,4-Dihydroxymandelaldehyde. L-Noradrenaline + H2O + Oxygen <=> 3,4-Dihydroxymandelaldehyde + Ammonia + Hydrogen peroxide (R02532, EC 1.4.3.4). Catalysed by monoamine oxidase: J113_22075.
* 3,4-Dihydroxymandelaldehyde <=> L-Adrenaline. L-Adrenaline + H2O + Oxygen <=> 3,4-Dihydroxymandelaldehyde + Methylamine + Hydrogen peroxide (R02919, EC 1.4.3.4). Catalysed by monoamine oxidase: J113_22075.
* L-Adrenaline <=> L-Metanephrine. S-Adenosyl-L-methionine + L-Adrenaline <=> S-Adenosyl-L-homocysteine + L-Metanephrine (R02920, EC 2.1.1.6). Catalysed by catechol O-methyltransferase: J113_01330.
* L-Metanephrine <=> 3-Methoxy-4-hydroxyphenylglycolaldehyde. L-Metanephrine + H2O + Oxygen <=> 3-Methoxy-4-hydroxyphenylglycolaldehyde + Hydrogen peroxide + Methylamine (R04894, EC 1.4.3.4). Catalysed by monoamine oxidase: J113_22075.
* 3,4-Dihydroxymandelaldehyde <=> 3,4-Dihydroxyphenylethyleneglycol. 3,4-Dihydroxyphenylethyleneglycol + NAD+ <=> 3,4-Dihydroxymandelaldehyde + NADH + H+ (R04880, EC 1.1.1.1). Catalysed by S-(hydroxymethyl)glutathione dehydrogenase / alcohol dehydrogenase: J113_05375; alcohol dehydrogenase, propanol-preferring: J113_12905.
* 3,4-Dihydroxyphenylethyleneglycol <=> 3-Methoxy-4-hydroxyphenylethyleneglycol. S-Adenosyl-L-methionine + 3,4-Dihydroxyphenylethyleneglycol <=> S-Adenosyl-L-homocysteine + 3-Methoxy-4-hydroxyphenylethyleneglycol (R04881, EC 2.1.1.6). Catalysed by catechol O-methyltransferase: J113_01330.
* 3,4-Dihydroxymandelate <=> 3-Methoxy-4-hydroxymandelate. S-Adenosyl-L-methionine + 3,4-Dihydroxymandelate <=> S-Adenosyl-L-homocysteine + 3-Methoxy-4-hydroxymandelate (R04887, EC 2.1.1.6). Catalysed by catechol O-methyltransferase: J113_01330.
* L-Noradrenaline <=> L-Normetanephrine. S-Adenosyl-L-methionine + L-Noradrenaline <=> S-Adenosyl-L-homocysteine + L-Normetanephrine (R02534, EC 2.1.1.6). Catalysed by catechol O-methyltransferase: J113_01330.
* L-Normetanephrine <=> 3-Methoxy-4-hydroxyphenylglycolaldehyde. L-Normetanephrine + H2O + Oxygen <=> 3-Methoxy-4-hydroxyphenylglycolaldehyde + Ammonia + Hydrogen peroxide (R04893, EC 1.4.3.4). Catalysed by monoamine oxidase: J113_22075.
* L-Glutamate 5-semialdehyde <=> L-Glutamate. L-Glutamate 5-semialdehyde + NAD+ + H2O <=> L-Glutamate + NADH + H+ (R00245, EC 1.2.1.88). Catalysed by 1-pyrroline-5-carboxylate dehydrogenase: J113_08330.
* 3'-Phosphoadenylyl sulfate <=> Adenylyl sulfate. 3'-Phosphoadenylyl sulfate + H2O <=> Adenylyl sulfate + Orthophosphate (R00508, EC 3.1.3.7). Catalysed by bifunctional oligoribonuclease and PAP phosphatase NrnA: J113_19645.
* UDP-L-arabinose <=> UDP-L-arabinofuranose (R09009, EC 5.4.99.9). Catalysed by UDP-galactopyranose mutase: J113_26675.
* sn-Glycerol 3-phosphate <=> Glycerone phosphate. sn-Glycerol 3-phosphate + NAD+ <=> Glycerone phosphate + NADH + H+ (R00842, EC 1.1.1.94). Catalysed by glycerol-3-phosphate dehydrogenase (NAD(P)+): J113_04045, gpsA (J113_20785).
* sn-Glycerol 3-phosphate <=> Glycerone phosphate. sn-Glycerol 3-phosphate + NADP+ <=> Glycerone phosphate + NADPH + H+ (R00844, EC 1.1.1.94). Catalysed by glycerol-3-phosphate dehydrogenase (NAD(P)+): J113_04045, gpsA.
* sn-Glycerol 3-phosphate <=> Glycerol. ATP + Glycerol <=> ADP + sn-Glycerol 3-phosphate (R00847, EC 2.7.1.30). Catalysed by glycerol kinase: glpK (J113_25805).
* sn-Glycerol 3-phosphate <=> Glycerone phosphate. sn-Glycerol 3-phosphate + FAD <=> Glycerone phosphate + FADH2 (R00848, EC 1.1.5.3). Catalysed by glycerol-3-phosphate dehydrogenase: J113_23060.
* Acylglycerone phosphate <=> O-Alkylglycerone phosphate. Acylglycerone phosphate + Long-chain alcohol <=> O-Alkylglycerone phosphate + Long-chain acid anion (R04311, EC 2.5.1.26). Catalysed by alkyldihydroxyacetonephosphate synthase: J113_21680.
* 1,2-Diacyl-sn-glycerol <=> Phosphatidate. ATP + 1,2-Diacyl-sn-glycerol <=> ADP + Phosphatidate (R02240, EC 2.7.1.107). Catalysed by diacylglycerol kinase (ATP): J113_15700.
* N-Acetyl-D-glucosamine 6-phosphate <=> D-Glucosamine 6-phosphate. N-Acetyl-D-glucosamine 6-phosphate + H2O <=> D-Glucosamine 6-phosphate + Acetate (R02059, EC 3.5.1.25). Catalysed by N-acetylglucosamine-6-phosphate deacetylase: J113_23275.
* cis-4-Hydroxy-D-proline <=> 1-Pyrroline-4-hydroxy-2-carboxylate. cis-4-Hydroxy-D-proline + Oxygen <=> 1-Pyrroline-4-hydroxy-2-carboxylate + Hydrogen peroxide (R04221, EC 1.4.3.3). Catalysed by D-amino-acid oxidase: J113_13175.
* CDP-diacylglycerol <=> Phosphatidylglycerophosphate. CDP-diacylglycerol + sn-Glycerol 3-phosphate <=> CMP + Phosphatidylglycerophosphate (R01801, EC 2.7.8.5). Catalysed by CDP-diacylglycerol---glycerol-3-phosphate 3-phosphatidyltransferase: J113_19075.
* CDP-diacylglycerol + Phosphatidylglycerol <=> Cardiolipin. Phosphatidylglycerol + CDP-diacylglycerol <=> Cardiolipin + CMP (R02030, EC 2.7.8.41). Catalysed by cardiolipin synthase (CMP-forming): J113_12660.
* D-Glucose 6-phosphate <=> D-Glucose. ATP + D-Glucose <=> ADP + D-Glucose 6-phosphate (R00299, EC 2.7.1.2). Catalysed by glucokinase: J113_04645.
* D-Glucose 6-phosphate <=> D-Fructose 6-phosphate (R00771, EC 5.3.1.9). Catalysed by glucose-6-phosphate isomerase: pgi.
* D-Glucose 6-phosphate <=> 1D-myo-Inositol 3-phosphate (R07324, EC 5.5.1.4). Catalysed by myo-inositol-1-phosphate synthase: J113_00305.
* D-Ornithine <=> 5-Amino-2-oxopentanoic acid. D-Ornithine + H2O + Oxygen <=> 5-Amino-2-oxopentanoic acid + Ammonia + Hydrogen peroxide (R02457, EC 1.4.3.3). Catalysed by D-amino-acid oxidase: J113_13175.
* Glutathione <=> Cys-Gly. Glutathione + H2O <=> Cys-Gly + L-Glutamate (R00494, EC 3.4.19.13). Catalysed by gamma-glutamyltranspeptidase / glutathione hydrolase: J113_05455, J113_16665.
* Glutathione <=> (5-L-Glutamyl)-L-amino acid. Glutathione + L-Amino acid <=> Cys-Gly + (5-L-Glutamyl)-L-amino acid (R01262, EC 2.3.2.2). Catalysed by gamma-glutamyltranspeptidase / glutathione hydrolase: J113_05455, J113_16665.
* R-S-Glutathione <=> R-S-Cysteinylglycine. R-S-Glutathione + H2O <=> R-S-Cysteinylglycine + L-Glutamate (R03916, EC 2.3.2.2). Catalysed by gamma-glutamyltranspeptidase / glutathione hydrolase: J113_05455, J113_16665.
* L-Fuculose 1-phosphate <=> Glycerone phosphate. L-Fuculose 1-phosphate <=> Glycerone phosphate + (S)-Lactaldehyde (R02262, EC 4.1.2.17). Catalysed by L-fuculose-phosphate aldolase: J113_05105.
* Nitroalkane <=> Nitrite. Ethylnitronate + Oxygen + Reduced FMN <=> Acetaldehyde + Nitrite + FMN + H2O (R00025, EC 1.13.12.16). Catalysed by nitronate monooxygenase: J113_00145.
* Peptide <=> L-Proline. Peptide + H2O <=> L-Proline + Peptide (R00135, EC 3.4.11.5). Catalysed by proline iminopeptidase: J113_05870.
* L-Asparagine <=> L-Aspartate. ATP + L-Aspartate + L-Glutamine + H2O <=> AMP + Diphosphate + L-Asparagine + L-Glutamate (R00578, EC 6.3.5.4). Catalysed by asparagine synthase (glutamine-hydrolysing): J113_15270.
* ITP <=> IMP. ITP + H2O <=> IMP + Diphosphate (R00720, EC 3.6.1.66). Catalysed by XTP/dITP diphosphohydrolase: J113_09330; nucleoside triphosphate diphosphatase: J113_07190.
* ITP <=> IDP. ATP + IDP <=> ADP + ITP (R00722, EC 2.7.4.6). Catalysed by nucleoside-diphosphate kinase: ndk.
* Ethanol <=> Acetaldehyde. Ethanol + NADP+ <=> Acetaldehyde + NADPH + H+ (R00746, EC 1.1.1.2). Catalysed by alcohol dehydrogenase (NADP+): J113_21230.
* Ethanol <=> Acetaldehyde. Ethanol + NAD+ <=> Acetaldehyde + NADH + H+ (R00754, EC 1.1.1.1). Catalysed by S-(hydroxymethyl)glutathione dehydrogenase / alcohol dehydrogenase: J113_05375; alcohol dehydrogenase, propanol-preferring: J113_12905.
* D-Ribose <=> D-Ribose 5-phosphate. ATP + D-Ribose <=> ADP + D-Ribose 5-phosphate (R01051, EC 2.7.1.15). Catalysed by ribokinase: J113_16925.
* Butanal <=> Butanoyl-CoA. Butanal + CoA + NAD+ <=> Butanoyl-CoA + NADH + H+ (R01172, EC 1.2.1.10). Catalysed by acetaldehyde dehydrogenase: J113_24725.
* O-Acetyl-L-homoserine <=> L-Homocysteine. O-Acetyl-L-homoserine + Hydrogen sulfide <=> L-Homocysteine + Acetate (R01287, EC 2.5.1.49). Catalysed by O-acetylhomoserine (thiol)-lyase: J113_23330.
* Cob(I)alamin <=> Cobamide coenzyme. ATP + Cob(I)alamin <=> Triphosphate + Cobamide coenzyme (R01492, EC 2.5.1.17). Catalysed by cob(I)alamin adenosyltransferase: J113_09155; cob(I)alamin adenosyltransferase: J113_19730, J113_19735.
* Pyridoxal <=> Pyridoxamine. Pyridoxamine + H2O + Oxygen <=> Pyridoxal + Ammonia + Hydrogen peroxide (R01710, EC 1.4.3.5). Catalysed by pyridoxamine 5'-phosphate oxidase: J113_18190.
* Pyridoxal <=> Pyridoxine. Pyridoxine + Oxygen <=> Pyridoxal + Hydrogen peroxide (R01711, EC 1.4.3.5). Catalysed by pyridoxamine 5'-phosphate oxidase: J113_18190.
* (R)-S-Lactoylglutathione <=> (R)-Lactate. (R)-S-Lactoylglutathione + H2O <=> Glutathione + (R)-Lactate (R01736, EC 3.1.2.6). Catalysed by hydroxyacylglutathione hydrolase: J113_18025.
* O-Acetyl-L-homoserine <=> L-Homocysteine. O-Acetyl-L-homoserine + Thiosulfate + Thioredoxin + H+ <=> L-Homocysteine + Sulfite + Thioredoxin disulfide + Acetate (R02026). Catalysed by cystathionine gamma-synthase: J113_07570; O-acetylhomoserine (thiol)-lyase: J113_23330.
* Imidazole-4-acetaldehyde <=> Imidazole-4-acetate. Imidazole-4-acetaldehyde + NAD+ + H2O <=> Imidazole-4-acetate + NADH + H+ (R04065, EC 1.2.1.3). Catalysed by aldehyde dehydrogenase (NAD+): J113_01045, J113_01575, J113_05420, J113_22975.
* N-Methylhistamine <=> Methylimidazole acetaldehyde. N-Methylhistamine + H2O + Oxygen <=> Methylimidazole acetaldehyde + Ammonia + Hydrogen peroxide (R04674, EC 1.4.3.4). Catalysed by monoamine oxidase: J113_22075.
* Nicotinamide D-ribonucleotide <=> NAD+. NAD+ + H2O <=> AMP + Nicotinamide D-ribonucleotide (R00103, EC 3.6.1.22, 3.6.1.9). Catalysed by NAD+ diphosphatase: nudC; nucleoside triphosphate diphosphatase: J113_07190.
* Nicotinamide D-ribonucleotide <=> NAD+. ATP + Nicotinamide D-ribonucleotide <=> Diphosphate + NAD+ (R00137, EC 2.7.7.1, 2.7.7.18). Catalysed by nicotinate-nucleotide adenylyltransferase: nadD; HTH-type transcriptional regulator, transcriptional repressor of NAD biosynthesis genes: J113_01515.
* Nicotinamide-beta-riboside <=> Nicotinamide D-ribonucleotide. ATP + Nicotinamide-beta-riboside <=> ADP + Nicotinamide D-ribonucleotide (R02324, EC 2.7.1.22). Catalysed by HTH-type transcriptional regulator, transcriptional repressor of NAD biosynthesis genes: J113_01515.
* Deoxyuridine <=> Uracil. Deoxyuridine + Orthophosphate <=> Uracil + 2-Deoxy-D-ribose 1-phosphate (R02484, EC 2.4.2.4). Catalysed by thymidine phosphorylase: deoA.
* beta-D-Fructose 6-phosphate <=> alpha-D-Glucose 6-phosphate. alpha-D-Glucose 6-phosphate <=> beta-D-Fructose 6-phosphate (R02740, EC 5.3.1.9). Catalysed by glucose-6-phosphate isomerase: pgi.
* 2-Deoxy-D-ribose 5-phosphate <=> D-Glyceraldehyde 3-phosphate. 2-Deoxy-D-ribose 5-phosphate <=> D-Glyceraldehyde 3-phosphate + Acetaldehyde (R01066, EC 4.1.2.4). Catalysed by deoxyribose-phosphate aldolase: J113_03380.
* 2-Deoxy-D-ribose 5-phosphate <=> Deoxyribose. 2-Deoxy-D-ribose 5-phosphate + ADP <=> Deoxyribose + ATP (R02750, EC 2.7.1.15). Catalysed by ribokinase: J113_16925.
* 3-Oxoacyl-[acyl-carrier protein] <=> (3R)-3-Hydroxyacyl-[acyl-carrier protein]. (3R)-3-Hydroxyacyl-[acyl-carrier protein] + NADP+ <=> 3-Oxoacyl-[acyl-carrier protein] + NADPH + H+ (R02767, EC 1.1.1.100). Catalysed by 3-oxoacyl-[acyl-carrier protein] reductase: fabG, J113_24900.
* UDPMurNAc(oyl-L-Ala-D-gamma-Glu-L-Lys-D-Ala-D-Ala) <=> MurAc(oyl-L-Ala-D-gamma-Glu-L-Lys-D-Ala-D-Ala)-diphospho-undecaprenol. UDPMurNAc(oyl-L-Ala-D-gamma-Glu-L-Lys-D-Ala-D-Ala) + di-trans,poly-cis-Undecaprenyl phosphate <=> UMP + MurAc(oyl-L-Ala-D-gamma-Glu-L-Lys-D-Ala-D-Ala)-diphospho-undecaprenol (R05629, EC 2.7.8.13). Catalysed by phospho-N-acetylmuramoyl-pentapeptide-transferase: mraY.
* Undecaprenyl-diphospho-N-acetylmuramoyl-(N-acetylglucosamine)-L-alanyl-gamma-D-glutamyl-L-lysyl-D-alanyl-D-alanine <=> Undecaprenyl-diphospho-N-acetylmuramoyl-(N-acetylglucosamine)-L-alanyl-D-isoglutaminyl-L-lysyl-D-alanyl-D-alanine. ATP + Undecaprenyl-diphospho-N-acetylmuramoyl-(N-acetylglucosamine)-L-alanyl-gamma-D-glutamyl-L-lysyl-D-alanyl-D-alanine + Ammonia <=> ADP + Orthophosphate + Undecaprenyl-diphospho-N-acetylmuramoyl-(N-acetylglucosamine)-L-alanyl-D-isoglutaminyl-L-lysyl-D-alanyl-D-alanine (R05030, EC 6.3.5.13). Catalysed by lipid II isoglutaminyl synthase (glutamine-hydrolysing): J113_25920.
* XTP <=> Xanthosine 5'-phosphate. XTP + H2O <=> Xanthosine 5'-phosphate + Diphosphate (R02720, EC 3.6.1.66). Catalysed by XTP/dITP diphosphohydrolase: J113_09330.
* 5-Hydroxyindoleacetaldehyde <=> Serotonin. Serotonin + H2O + Oxygen <=> 5-Hydroxyindoleacetaldehyde + Ammonia + Hydrogen peroxide (R02908, EC 1.4.3.4). Catalysed by monoamine oxidase: J113_22075.
* Pantetheine <=> Pantetheine 4'-phosphate. ATP + Pantetheine <=> ADP + Pantetheine 4'-phosphate (R02971, EC 2.7.1.33). Catalysed by type I pantothenate kinase: J113_07670; type III pantothenate kinase: J113_25200.
* UDP-N-acetylmuramoyl-L-alanine <=> UDP-N-acetylmuramate. ATP + UDP-N-acetylmuramate + L-Alanine <=> ADP + Orthophosphate + UDP-N-acetylmuramoyl-L-alanine (R03193, EC 6.3.2.8). Catalysed by UDP-N-acetylmuramate--alanine ligase: murC (J113_14910).
* O-Acetyl-L-homoserine <=> L-Cystathionine. O-Acetyl-L-homoserine + L-Cysteine <=> L-Cystathionine + Acetate (R03217, EC 2.5.1.48). Catalysed by cystathionine gamma-synthase: J113_07570.
* 4-Trimethylammoniobutanal <=> 4-Trimethylammoniobutanoate. 4-Trimethylammoniobutanal + NAD+ + H2O <=> 4-Trimethylammoniobutanoate + NADH + H+ (R03283, EC 1.2.1.3). Catalysed by aldehyde dehydrogenase (NAD+): J113_01045, J113_01575, J113_05420, J113_22975.
* 2-Carboxy-2,5-dihydro-5-oxofuran-2-acetate <=> 2-Oxo-2,3-dihydrofuran-5-acetate. 2-Carboxy-2,5-dihydro-5-oxofuran-2-acetate <=> 2-Oxo-2,3-dihydrofuran-5-acetate + CO2 (R03470, EC 4.1.1.44). Catalysed by 4-carboxymuconolactone decarboxylase: J113_05440.
* Carbamate <=> Carbamoyl phosphate. ATP + Carbamate <=> ADP + Carbamoyl phosphate (R01395, EC 6.3.5.5). Catalysed by carbamoyl-phosphate synthase large subunit: carB; carbamoyl-phosphate synthase small subunit: J113_09605.
* L-Selenocysteine <=> L-Alanine + Hydrogen selenide. L-Selenocysteine + Reduced acceptor <=> Hydrogen selenide + L-Alanine + Acceptor (R03599, EC 4.4.1.16). Catalysed by cysteine desulfurase / selenocysteine lyase: J113_10205.
* Aminoacetone <=> Methylglyoxal. Aminoacetone + H2O + Oxygen <=> Methylglyoxal + Ammonia + Hydrogen peroxide (R02529, EC 1.4.3.4). Catalysed by monoamine oxidase: J113_22075.
* Glutaminyl-tRNA <=> L-Glutamyl-tRNA(Gln). Glutaminyl-tRNA + L-Glutamate + Orthophosphate + ADP <=> L-Glutamyl-tRNA(Gln) + L-Glutamine + ATP + H2O (R03905, EC 6.3.5.7). Catalysed by aspartyl-tRNA(Asn)/glutamyl-tRNA(Gln) amidotransferase subunit B: gatB (J113_20965); aspartyl-tRNA(Asn)/glutamyl-tRNA(Gln) amidotransferase subunit C: gatC (J113_20995).
* 3-Hydroxyisovaleryl-CoA <=> 3-Methylcrotonyl-CoA. 3-Hydroxyisovaleryl-CoA <=> 3-Methylcrotonyl-CoA + H2O (R04137, EC 4.2.1.17). Catalysed by enoyl-CoA hydratase: J113_10265; 3-hydroxyacyl-CoA dehydrogenase / enoyl-CoA hydratase / 3-hydroxybutyryl-CoA epimerase: J113_06010.
* (2S,3S)-3-Hydroxy-2-methylbutanoyl-CoA <=> 2-Methylacetoacetyl-CoA. (2S,3S)-3-Hydroxy-2-methylbutanoyl-CoA + NAD+ <=> 2-Methylacetoacetyl-CoA + NADH + H+ (R04203, EC 1.1.1.35). Catalysed by 3-hydroxyacyl-CoA dehydrogenase / enoyl-CoA hydratase / 3-hydroxybutyryl-CoA epimerase: J113_06010.
* (2S,3S)-3-Hydroxy-2-methylbutanoyl-CoA <=> 2-Methylbut-2-enoyl-CoA. (2S,3S)-3-Hydroxy-2-methylbutanoyl-CoA <=> 2-Methylbut-2-enoyl-CoA + H2O (R04204, EC 4.2.1.17). Catalysed by enoyl-CoA hydratase: J113_10265; 3-hydroxyacyl-CoA dehydrogenase / enoyl-CoA hydratase / 3-hydroxybutyryl-CoA epimerase: J113_06010.
* 2-Methylbut-2-enoyl-CoA <=> (S)-2-Methylbutanoyl-CoA. (S)-2-Methylbutanoyl-CoA + Acceptor <=> 2-Methylbut-2-enoyl-CoA + Reduced acceptor (R03172, EC 1.3.8.5, 1.3.8.7). Catalysed by acyl-CoA dehydrogenase: J113_00930, J113_01100, J113_01615, J113_21880; short-chain 2-methylacyl-CoA dehydrogenase: J113_17390.
* Cortolone <=> Tetrahydrocortisone. Cortolone + NAD+ <=> Tetrahydrocortisone + NADH + H+ (R04831, EC 1.1.1.53). Catalysed by 3alpha(or 20beta)-hydroxysteroid dehydrogenase: J113_13820.
* Cortol <=> Urocortisol. Cortol + NAD+ <=> Urocortisol + NADH + H+ (R04834, EC 1.1.1.53). Catalysed by 3alpha(or 20beta)-hydroxysteroid dehydrogenase: J113_13820.
* Pregnanediol <=> Pregnanolone. Pregnanediol + NAD+ <=> Pregnanolone + NADH + H+ (R04847, EC 1.1.1.53). Catalysed by 3alpha(or 20beta)-hydroxysteroid dehydrogenase: J113_13820.
* Phenylpropanoate <=> cis-3-(Carboxy-ethyl)-3,5-cyclo-hexadiene-1,2-diol. Phenylpropanoate + Oxygen + NADH + H+ <=> cis-3-(Carboxy-ethyl)-3,5-cyclo-hexadiene-1,2-diol + NAD+ (R06782, EC 1.14.12.19). Catalysed by 3-phenylpropionate/trans-cinnamate dioxygenase ferredoxin reductase component: J113_12960.
* 5-Hydroxyindoleacetaldehyde <=> 5-Hydroxyindoleacetate. 5-Hydroxyindoleacetaldehyde + NAD+ + H2O <=> 5-Hydroxyindoleacetate + H+ + NADH (R04903, EC 1.2.1.3). Catalysed by aldehyde dehydrogenase (NAD+): J113_01045, J113_01575, J113_05420, J113_22975.
* 5-Hydroxykynurenamine <=> 4,6-Dihydroxyquinoline. 5-Hydroxykynurenamine + H2O + Oxygen <=> 4,6-Dihydroxyquinoline + Ammonia + Hydrogen peroxide + H2O (R04908, EC 1.4.3.4). Catalysed by monoamine oxidase: J113_22075.
* L-Selenocysteine <=> L-Selenocystathionine. O-Phosphorylhomoserine + L-Selenocysteine <=> L-Selenocystathionine + Orthophosphate (R04944, EC 2.5.1.48). Catalysed by cystathionine gamma-synthase: J113_07570.
* L-Selenocystathionine <=> Selenohomocysteine. L-Selenocystathionine + H2O <=> Selenohomocysteine + Ammonia + Pyruvate (R04941, EC 4.4.1.13). Catalysed by cysteine-S-conjugate beta-lyase: J113_00475, J113_15935.
* Selenohomocysteine <=> L-Selenomethionine. Selenohomocysteine + 5-Methyltetrahydropteroyltri-L-glutamate <=> L-Selenomethionine + Tetrahydropteroyltri-L-glutamate (R09365, EC 2.1.1.13, 2.1.1.14). Catalysed by 5-methyltetrahydrofolate--homocysteine methyltransferase: J113_14720; 5-methyltetrahydropteroyltriglutamate--homocysteine methyltransferase: J113_07945, J113_07950.
* L-Selenomethionine <=> Selenomethionyl-tRNA(Met). ATP + L-Selenomethionine + tRNA(Met) <=> AMP + Diphosphate + Selenomethionyl-tRNA(Met) (R04773, EC 6.1.1.10). Catalysed by methionyl-tRNA synthetase: J113_07085.
* L-Selenocysteine <=> L-Selenocystathionine. O-Succinyl-L-homoserine + L-Selenocysteine <=> L-Selenocystathionine + Succinate (R04946, EC 2.5.1.48). Catalysed by cystathionine gamma-synthase: J113_07570.
* trans-3-Chloroacrylic acid <=> trans-3-Chloroallyl aldehyde. trans-3-Chloroallyl aldehyde + H2O <=> trans-3-Chloroacrylic acid + 2 H+ (R05237, EC 1.2.1.3). Catalysed by aldehyde dehydrogenase (NAD+): J113_01045, J113_01575, J113_05420, J113_22975.
* trans-3-Chloroallyl aldehyde <=> trans-3-Chloro-2-propene-1-ol. trans-3-Chloro-2-propene-1-ol + NAD+ <=> trans-3-Chloroallyl aldehyde + NADH + H+ (R05233, EC 1.1.1.1). Catalysed by S-(hydroxymethyl)glutathione dehydrogenase / alcohol dehydrogenase: J113_05375; alcohol dehydrogenase, propanol-preferring: J113_12905.
* trans-3-Chloro-2-propene-1-ol <=> trans-1,3-Dichloropropene. trans-1,3-Dichloropropene + H2O <=> trans-3-Chloro-2-propene-1-ol + Hydrochloric acid (R05367, EC 3.8.1.5). Catalysed by haloalkane dehalogenase: J113_12715, J113_15945, J113_18010.
* cis-3-Chloroacrylic acid <=> cis-3-Chloroallyl aldehyde. cis-3-Chloroallyl aldehyde + H2O <=> cis-3-Chloroacrylic acid + 2 H+ (R05238, EC 1.2.1.3). Catalysed by aldehyde dehydrogenase (NAD+): J113_01045, J113_01575, J113_05420, J113_22975.
* cis-3-Chloroallyl aldehyde <=> cis-3-Chloro-2-propene-1-ol. cis-3-Chloro-2-propene-1-ol + NAD+ <=> cis-3-Chloroallyl aldehyde + NADH + H+ (R05234, EC 1.1.1.1). Catalysed by S-(hydroxymethyl)glutathione dehydrogenase / alcohol dehydrogenase: J113_05375; alcohol dehydrogenase, propanol-preferring: J113_12905.
* cis-3-Chloro-2-propene-1-ol <=> cis-1,3-Dichloropropene. cis-1,3-Dichloropropene + H2O <=> cis-3-Chloro-2-propene-1-ol + Hydrochloric acid (R05368, EC 3.8.1.5). Catalysed by haloalkane dehalogenase: J113_12715, J113_15945, J113_18010.
* Chloroacetic acid <=> Chloroacetaldehyde. Chloroacetaldehyde + NAD+ + H2O <=> Chloroacetic acid + NADH + H+ (R05286, EC 1.2.1.3). Catalysed by aldehyde dehydrogenase (NAD+): J113_01045, J113_01575, J113_05420, J113_22975.
* 2-Chloroethanol <=> 1,2-Dichloroethane. 1,2-Dichloroethane + H2O <=> 2-Chloroethanol + Hydrochloric acid (R05284, EC 3.8.1.5). Catalysed by haloalkane dehalogenase: J113_12715, J113_15945, J113_18010.
* cis-2-Chloro-4-carboxymethylenebut-2-en-1,4-olide <=> 2-Chloromaleylacetate. cis-2-Chloro-4-carboxymethylenebut-2-en-1,4-olide + H2O <=> 2-Chloromaleylacetate (R05511, EC 3.1.1.45). Catalysed by carboxymethylenebutenolidase: J113_14150.
* 4-Fluoromuconolactone <=> 2-Maleylacetate. 4-Fluoromuconolactone + H2O <=> 2-Maleylacetate + Hydrofluoric acid (R08121, EC 3.1.1.45). Catalysed by carboxymethylenebutenolidase: J113_14150.
* Linamarin <=> Acetone cyanohydrin. Linamarin + H2O <=> Acetone cyanohydrin + beta-D-Glucose (R10040, EC 3.2.1.21). Catalysed by beta-glucosidase: J113_01320.
* (S)-2-Aminobutanoate <=> 2-Oxobutanoate. (S)-2-Aminobutanoate + 2-Oxoglutarate <=> 2-Oxobutanoate + L-Glutamate (R10991, EC 2.6.1.42). Catalysed by branched-chain amino acid aminotransferase: J113_15330.
* (S)-2-Aminobutanoate <=> gamma-L-Glutamyl-L-2-aminobutyrate. ATP + L-Glutamate + (S)-2-Aminobutanoate <=> ADP + Orthophosphate + gamma-L-Glutamyl-L-2-aminobutyrate (R10993, EC 6.3.2.2). Catalysed by glutamate---cysteine ligase: J113_25855.
* Triacylated phosphatidyl-myo-inositol tetramannoside <=> Triacylated phosphatidyl-myo-inositol pentamannoside. beta-D-Mannosylphosphodecaprenol + Triacylated phosphatidyl-myo-inositol tetramannoside <=> Decaprenol phosphate + Triacylated phosphatidyl-myo-inositol pentamannoside (R11997, EC 2.4.1.-). Catalysed by alpha-1,2-mannosyltransferase: pimE (J113_08115).
* Bilirubin <=> Biliverdin. Bilirubin + Oxidised coenzyme F420-(gamma-Glu)n <=> Biliverdin + Reduced coenzyme F420-(gamma-Glu)n (R12481, EC 1.3.98.-). Catalysed by F420H(2)-dependent biliverdin reductase: J113_14330.
* Daidzin <=> Daidzein. Daidzin + H2O <=> Daidzein + beta-D-Glucose (R13051, EC 3.2.1.21). Catalysed by beta-glucosidase: J113_01320.
* 1,3,4,6-Tetrachloro-1,4-cyclohexadiene + H2O <=> 2,4,5-Trichloro-2,5-cyclohexadiene-1-ol + Hydrochloric acid (R05369, EC 3.8.1.5). Catalysed by haloalkane dehalogenase: J113_12715, J113_15945, J113_18010.
* 2,4,5-Trichloro-2,5-cyclohexadiene-1-ol + H2O <=> 2,5-Dichloro-2,5-cyclohexadiene-1,4-diol + Hydrochloric acid (R05370, EC 3.8.1.5). Catalysed by haloalkane dehalogenase: J113_12715, J113_15945, J113_18010.

## Other genes on the map
* J113_05370: hypothetical protein [K01822; EC 5.3.3.1]
* J113_09105: F0F1 ATP synthase subunit [K02108]
* J113_09115: F0F1 ATP synthase subunit [K02109]
* J113_09120: F0F1 ATP synthase subunit delta [K02109, K02113]
* J113_09110: F0F1 ATP synthase subunit [K02110]
* J113_09125: F0F1 ATP synthase subunit alpha [K02111; EC 7.1.2.2, 7.2.2.1]
* J113_09135: F0F1 ATP synthase subunit beta [K02112; EC 7.1.2.2, 7.2.2.1]
* atpC (J113_09140): F0F1 ATP synthase subunit epsilon [K02114]
* J113_09130: F0F1 ATP synthase subunit gamma [K02115]
* J113_21205: cytochrome [K02274; EC 7.1.1.9]
* J113_15265: cytochrome c oxidase subunit II [K02275; EC 7.1.1.9]
* J113_15230: cytochrome c oxidase subunit III [K02276; EC 7.1.1.9]
* J113_15030: penicillin-binding membrane protein pbpB [K03587; EC 3.4.16.4]
* J113_02805: membrane NADH dehydrogenase [K03885; EC 1.6.5.9]
* J113_12860: NADH dehydrogenase ndh [K03885; EC 1.6.5.9]
* J113_15235: ubiquinol-cytochrome [K03889; EC 7.1.1.8]
* J113_15240: ubiquinol-cytochrome c reductase iron-sulfur subunit [K03890; EC 7.1.1.8]
* J113_15245: ubiquinol-cytochrome [K03891; EC 7.1.1.8]
* J113_00115: penicillin-binding protein pbpA [K05364]
* J113_20160: D-alanyl-D-alanine carboxypeptidase [K07258; EC 3.4.16.4]
* J113_25350: D-alanyl-D-alanine carboxypeptidase/D-alanyl-D-alanine-endopeptidase [K07259; EC 3.4.16.4, 3.4.21.-]
* J113_11350: transmembrane protein [K14340; EC 2.4.1.-]
* J113_23120: acid phosphatase [K21302; EC 3.1.3.64]
* J113_22530: linoleoyl-CoA desaturase [K22769; EC 1.14.19.-]
* J113_15260: integral membrane protein [K27109; EC 7.1.1.9]
* J113_22800: hypothetical protein [K27775]

## Modules complete in this genome
* Valine/isoleucine biosynthesis, pyruvate => valine / 2-oxobutanoate => isoleucine (M00019)
* Cysteine biosynthesis, serine => cysteine (M00021)
* Fumarate reductase, prokaryotes (M00150)
* C10-C20 isoprenoid biosynthesis, bacteria (M00364)
* C10-C20 isoprenoid biosynthesis, archaea (M00365)
* Adenine ribonucleotide biosynthesis, IMP => ADP,ATP (M00049)
* Pyrimidine ribonucleotide biosynthesis, UMP => UDP/UTP,CDP/CTP (M00052)
* Deoxyribonucleotide biosynthesis, ADP/GDP/CDP/UDP => dATP/dGTP/dCTP/dUTP (M00053)
* beta-Oxidation, acyl-CoA synthesis (M00086)
* Succinate dehydrogenase, prokaryotes (M00149)
* Gluconeogenesis, oxaloacetate => fructose-6P (M00003)
* PRPP biosynthesis, ribose-5P => PRPP (M00005)
* Pentose phosphate pathway, oxidative phase, glucose-6P => ribulose-5P (M00006)
* Acylglycerol degradation (M00098)
* Assimilatory sulfate reduction, sulfate => H2S (M00176)
* Cytochrome bc1 complex respiratory unit (M00151)
* Cytochrome c oxidase, prokaryotes (M00155)
* F-type ATPase, prokaryotes and chloroplasts (M00157)
* Phosphate acetyltransferase-acetate kinase pathway, acetyl-CoA => acetate (M00579)
* Leucine biosynthesis, 2-oxoisovalerate => 2-oxoisocaproate (M00432)
* beta-Oxidation (M00087)
* dTDP-L-Rha biosynthesis, Glc-1P => dTDP-L-Rha (M00793)
* Glycogen biosynthesis, glucose-1P => glycogen/starch (M00854)
* Lipoic acid biosynthesis, plants and bacteria, octanoyl-ACP => dihydrolipoyl-E2/H (M00881)
* Pyrimidine deoxyribonucleotide biosynthesis, UDP => dTTP (M00938)
* Proline degradation, proline => glutamate (M00970)
* Proline metabolism (M00972)
* UDP-GlcNAc biosynthesis, prokaryotes, Fru-6P => UDP-GlcNAc (M00909)
* Pyridoxal phosphate biosynthesis, R5P + glyceraldehyde-3P + glutamine => pyridoxal-P (M00916)
* GDP-L-Fuc biosynthesis, GDP-Man => GDP-L-Fuc (M01016)
* UDP-Galf biosynthesis, UDP-Glc => UDP-Galf (M01004)
* GDP-D-Rha biosynthesis, GDP-Man => GDP-D-Rha (M01018)

## Related pathways
* Glycolysis / Gluconeogenesis; Citrate cycle (TCA cycle); Pentose phosphate pathway; Pentose and glucuronate interconversions; Fructose and mannose metabolism; Galactose metabolism; Ascorbate and aldarate metabolism; Fatty acid biosynthesis; Fatty acid degradation; Mycolic acid biosynthesis; Steroid biosynthesis; Ubiquinone and other terpenoid-quinone biosynthesis; Oxidative phosphorylation; Arginine biosynthesis; Purine metabolism; Pyrimidine metabolism; Alanine, aspartate and glutamate metabolism; Glycine, serine and threonine metabolism; Monobactam biosynthesis; Cysteine and methionine metabolism; Valine, leucine and isoleucine degradation; Valine, leucine and isoleucine biosynthesis; Lysine biosynthesis; Lysine degradation; Penicillin and cephalosporin biosynthesis; Arginine and proline metabolism; Histidine metabolism; Tyrosine metabolism; Phenylalanine metabolism; Chlorocyclohexane and chlorobenzene degradation; Benzoate degradation; Fluorobenzoate degradation; Tryptophan metabolism; Phenylalanine, tyrosine and tryptophan biosynthesis; beta-Alanine metabolism; Taurine and hypotaurine metabolism; Selenocompound metabolism; Cyanoamino acid metabolism; D-Amino acid metabolism; Glutathione metabolism; Starch and sucrose metabolism; Other types of O-glycan biosynthesis; Mannose type O-glycan biosynthesis; Amino sugar and nucleotide sugar metabolism; Streptomycin biosynthesis; Polyketide sugar unit biosynthesis; Acarbose and validamycin biosynthesis; Lipopolysaccharide biosynthesis; O-Antigen nucleotide sugar biosynthesis; O-Antigen repeat unit biosynthesis; Exopolysaccharide biosynthesis; Peptidoglycan biosynthesis; Teichoic acid biosynthesis; Glycerolipid metabolism; Inositol phosphate metabolism; Glycerophospholipid metabolism; Ether lipid metabolism; Lipoarabinomannan (LAM) biosynthesis; Arabinogalactan biosynthesis - Mycobacterium; alpha-Linolenic acid metabolism; Sphingolipid metabolism; Pyruvate metabolism; Dioxin degradation; Xylene degradation; Toluene degradation; Chloroalkane and chloroalkene degradation; Naphthalene degradation; Aminobenzoate degradation; Glyoxylate and dicarboxylate metabolism; Propanoate metabolism; Styrene degradation; Butanoate metabolism; C5-Branched dibasic acid metabolism; One carbon pool by folate; Methane metabolism; Carbon fixation by Calvin cycle; Other carbon fixation pathways; Thiamine metabolism; Riboflavin metabolism; Vitamin B6 metabolism; Nicotinate and nicotinamide metabolism; Pantothenate and CoA biosynthesis; Biotin metabolism; Lipoic acid metabolism; Folate biosynthesis; Porphyrin metabolism; Terpenoid backbone biosynthesis; Limonene degradation; Carotenoid biosynthesis; Pinene, camphor and geraniol degradation; Nitrogen metabolism; Sulfur metabolism; Caprolactam degradation; Degradation of flavonoids; Drug metabolism - other enzymes; Steroid degradation; Biosynthesis of unsaturated fatty acids; Biosynthesis of siderophore group nonribosomal peptides
